Tryptophan metabolism in Pelagibacter ubique (strain HTCC1062)
Subsystem of Path2Models BMID000000141928, a genome-scale metabolic model of Pelagibacter ubique (strain HTCC1062). It holds 6 reactions and 6 genes.
The model assigns no subsystems; reactions are grouped by the KEGG pathway of their KEGG reaction, so a group may be only a fragment of its pathway. Arrows are two-way because the pipeline did not curate directions.

1. Acetyl-CoA:acetyl-CoA C-acetyltransferase (MNXR341_i), EC 2.3.1.16, 2.3.1.9
   CoA + acetoacetyl-CoA(4-) <=> 2 acetyl-CoA(4-)  (intracellular)
   Genes: SAR11_RS02155 [SAR11_0428]
   KEGG R00238

2. 5-hydroxyindoleacetaldehyde:oxygen oxidoreductase (MNXR274_i), EC 1.2.3.1
   H(+) + (5-hydroxyindol-3-yl)acetate + hydrogen peroxide <=> (5-hydroxyindol-3-yl)acetaldehyde + H2O + dioxygen  (intracellular)
   Genes: adh [SAR11_0756] or SAR11_RS04010 [SAR11_0796] or SAR11_RS06650 [SAR11_1328]
   KEGG R04904

3. 5-Hydroxyindoleacetaldehyde:NAD+ oxidoreductase (MNXR275_i), EC 1.2.1.3
   2 H(+) + NADH(2-) + (5-hydroxyindol-3-yl)acetate <=> (5-hydroxyindol-3-yl)acetaldehyde + H2O + NAD(+)  (intracellular)
   Genes: adh [SAR11_0756] or SAR11_RS04010 [SAR11_0796] or SAR11_RS06650 [SAR11_1328]
   KEGG R04903

4. (S)-3-Hydroxybutanoyl-CoA:NAD+ oxidoreductase (MNXR2899_i), EC 1.1.1.157, 1.1.1.211, 1.1.1.35
   H(+) + NADH(2-) + acetoacetyl-CoA(4-) <=> (S)-3-hydroxybutanoyl-CoA(4-) + NAD(+)  (intracellular)
   Genes: SAR11_RS06675 [SAR11_1333]
   KEGG R01975

5. 2-oxoadipate dehydrogenase complex (MNXR103_i), EC 1.2.1.52, 1.2.4.2, 1.8.1.4, 2.3.1.61
   CoA + 2-oxoadipate(2-) + NAD(+) <=> NADH(2-) + CO(2) + glutaryl-CoA(5-)  (intracellular)
   Genes: SAR11_RS01180 [SAR11_0237]
   KEGG R01933

6. Indole-3-acetaldehyde:NAD+ oxidoreductase (MNXR654_i), EC 1.2.1.3
   H2O + indole-3-acetaldehyde + NAD(+) <=> 2 H(+) + NADH(2-) + indole-3-acetate  (intracellular)
   Genes: adh [SAR11_0756] or SAR11_RS04010 [SAR11_0796] or SAR11_RS06650 [SAR11_1328]
   KEGG R02678